Pathway: Mycolic acid biosynthesis - Cutibacterium acnes subsp. defendens ATCC 11828
KEGG pathway pad00074
Organism: Cutibacterium acnes subsp. defendens ATCC 11828 (Prokaryotes > Bacteria > Actinomycetota > Cutibacterium)
Genes are placed on KEGG's reference pathway by orthology. The organism may not use every step.
Only part of this genome's gene assignments is listed here.
Class: Metabolism > Lipid metabolism

## Reactions
Acetyl-CoA => Malonyl-CoA. ATP + Acetyl-CoA + HCO3- <=> ADP + Orthophosphate + Malonyl-CoA (R00742, EC 6.4.1.2). Catalysed by acetyl-CoA/propionyl-CoA/long-chain acyl-CoA carboxylase, biotin carboxylase, biotin carboxyl carrier protein: TIIST44_01415.
Malonyl-CoA + Acyl-carrier protein => Malonyl-[acyl-carrier protein]. Malonyl-CoA + Acyl-carrier protein <=> CoA + Malonyl-[acyl-carrier protein] (R01626, EC 2.3.1.39). Catalysed by [acyl-carrier-protein] S-malonyltransferase: TIIST44_09720.
Long-chain trans-2-enoyl-[acyl-carrier protein] => Long-chain acyl-[acyl-carrier protein]. Long-chain acyl-[acyl-carrier protein] + NAD+ <=> Long-chain trans-2-enoyl-[acyl-carrier protein] + NADH + H+ (R13261, EC 1.3.1.118). Catalysed by meromycolic acid enoyl-[acyl-carrier protein] reductase: TIIST44_00660.
Very-long-chain trans-2-enoyl-[acyl-carrier protein] => Very-long-chain acyl-[acyl-carrier protein]. Very-long-chain acyl-[acyl-carrier protein] + NAD+ <=> Very-long-chain trans-2-enoyl-[acyl-carrier protein] + NADH + H+ (R13265, EC 1.3.1.118). Catalysed by meromycolic acid enoyl-[acyl-carrier protein] reductase: TIIST44_00660.
Ultra-long-chain mono-unsaturated trans-2-enoyl-[acyl-carrier protein] => Ultra-long-chain mono-unsaturated acyl-[acyl-carrier protein]. Ultra-long-chain mono-unsaturated acyl-[acyl-carrier protein] + NAD+ <=> Ultra-long-chain mono-unsaturated trans-2-enoyl-[acyl-carrier protein] + NADH + H+ (R13269, EC 1.3.1.118). Catalysed by meromycolic acid enoyl-[acyl-carrier protein] reductase: TIIST44_00660.
Ultra-long-chain di-unsaturated trans-2-enoyl-[acyl-carrier protein] => Ultra-long-chain di-unsaturated acyl-[acyl-carrier protein]. Ultra-long-chain di-unsaturated acyl-[acyl-carrier protein] + NAD+ <=> Ultra-long-chain di-unsaturated trans-2-enoyl-[acyl-carrier protein] + NADH + H+ (R13273, EC 1.3.1.118). Catalysed by meromycolic acid enoyl-[acyl-carrier protein] reductase: TIIST44_00660.
Very-long-chain acyl-CoA => Very-long-chain alpha-carboxyacyl-CoA. ATP + Very-long-chain acyl-CoA + HCO3- <=> ADP + Orthophosphate + Very-long-chain alpha-carboxyacyl-CoA (R13256, EC 6.4.1.-). Catalysed by acetyl-CoA/propionyl-CoA/long-chain acyl-CoA carboxylase, biotin carboxylase, biotin carboxyl carrier protein: TIIST44_01415; propionyl-CoA/long-chain acyl-CoA carboxylase carboxyl transferase subunit: TIIST44_01355.
Apo-[acyl-carrier protein] => Acyl-carrier protein. CoA + Apo-[acyl-carrier protein] <=> Adenosine 3',5'-bisphosphate + Acyl-carrier protein (R01625, EC 2.7.8.7). Catalysed by holo-[acyl-carrier protein] synthase: acpS (TIIST44_01780).
